Path2Models BMID000000141662: Retinol metabolism
Organism: Lactococcus lactis subsp. lactis (strain KF147)
2 reactions and 2 genes.
The model assigns no subsystems; reactions are grouped by the KEGG pathway of their KEGG reaction, so a group may be only a fragment of its pathway. Arrows are two-way because the pipeline did not curate directions.

1. retinol:NAD+ oxidoreductase (MNXR4592_i), EC 1.1.1.1, 1.1.1.105
   H(+) + NADH(2-) + retinal <-> all-trans-retinol + NAD(+)  (intracellular)
   Genes: LLKF_1671 or LLKF_1981
   KEGG R02124

2. retinol: NADP+ oxidoreductase (MNXR4593_i), EC 1.1.1.-, 1.1.1.105, 1.1.1.300
   H(+) + retinal + NADPH <-> all-trans-retinol + NADP(+)  (intracellular)
   Genes: LLKF_1671 or LLKF_1981
   KEGG R08379

Genes: LLKF_1671, LLKF_1981